Butanoate metabolism in Providencia alcalifaciens
Subsystem of 126385.6 (emmamglass/ProbioticsAndWomensHealth), a genome-scale metabolic model of Providencia alcalifaciens. It holds 3 reactions and 4 genes.
The model file names no subsystems; reactions are grouped by the subsystem or pathway that their identifiers have in BiGG, VMH, KEGG or MetaCyc, so a group may be only a fragment of its pathway.
The model names genes by KEGG entries, such as pala:CO695_02375. These are probably homologs, not this organism's own genes.

reaction | equation | compartment | EC | gene rule | PMID
rxn00803_c: Maleate cis-trans-isomerase | Maleate <=> Fumarate | cytosol | 5.2.1.1 | pala:CO695_02375 | -
rxn34627_c: butanal dehydrogenase | Butanal + NAD + CoA <=> NADH + H+ + Butyryl-CoA | cytosol | 1.2.1.10, 1.2.1.57, 1.2.1.87 | cno:NT01CX_0488 or pala:CO695_14160 | -
rxn00160_c: (R)-Malate:NAD+ oxidoreductase (decarboxylating) | D-Malate + NAD <=> NADH + CO2 + Pyruvate | cytosol | 1.1.1.83 | pala:CO695_01840 | -